glycogen degradation II in an organism or community that the file does not name
Subsystem of filtered-Reactions.tbl (DriesClose/Validation-PaRMMoSaHN), a genome-scale metabolic model of an organism or community that the file does not name. It holds 10 reactions and 3 genes.

1. ATP:beta-D-glucose 6-phosphotransferase, EC 2.7.1.1, 2.7.1.2
   beta-D-Glucose + ATP => H+ + ADP + beta-D-Glucose 6-phosphate  (cytosol)
   Genes: KDHFCO_11945
   KEGG R01600; MetaNetX MNXR107081

2. 1,4-alpha-D-Glucan:orthophosphate alpha-D-glucosyltransferase, EC 2.4.1.1
   Phosphate + Starch => Glucose-1-phosphate + Amylose  (cytosol)
   Genes: KDHFCO_09675

3. glycogen phosphorylase, EC 2.4.1.1
   Phosphate + branching glycogen <=> Glucose-1-phosphate + glycogen(n-1)branch  (cytosol)
   Genes: KDHFCO_09675

4. Amylomaltase (maltotriose), EC 2.4.1.25, 2.4.1.3
   Maltose + Amylotriose <=> D-Glucose + Maltotetraose  (cytosol)
   Genes: KDHFCO_03925
   MetaNetX MNXR95800

5. ATP:D-glucose 6-phosphotransferase, EC 2.7.1.1, 2.7.1.2
   D-Glucose + ATP => H+ + ADP + D-glucose-6-phosphate  (cytosol)
   Genes: KDHFCO_11945
   KEGG R00299; MetaNetX MNXR100612

6. Amylomaltase (maltotetraose), EC 2.4.1.25, 2.4.1.3
   Maltose + Maltotetraose <=> D-Glucose + Maltopentaose  (cytosol)
   Genes: KDHFCO_03925
   MetaNetX MNXR95801

7. Amylomaltase (maltopentaose), EC 2.4.1.25, 2.4.1.3
   Maltose + Maltopentaose <=> D-Glucose + Maltohexaose  (cytosol)
   Genes: KDHFCO_03925
   MetaNetX MNXR95802

8. Amylomaltase (maltohexaose), EC 2.4.1.25, 2.4.1.3
   Maltose + Maltohexaose <=> D-Glucose + Maltoheptaose  (cytosol)
   Genes: KDHFCO_03925
   MetaNetX MNXR95803

9. ATP:alpha-D-glucose 6-phosphotransferase, EC 2.7.1.1, 2.7.1.2
   ATP + ALPHA-D-GLUCOSE => H+ + ADP + 6-O-phosphonato-alpha-D-glucopyranose  (cytosol)
   Genes: KDHFCO_11945

10. R06185, EC 2.4.1.1
   Phosphate + Dextrin => Glucose-1-phosphate + Amylose  (cytosol)
   Genes: KDHFCO_09675

Genes: KDHFCO_11945, KDHFCO_09675, KDHFCO_03925